Galactose metabolism in Bacillus cereus BAG1X2 2
Subsystem of AGORA2 Bacillus cereus BAG1X2 2, a genome-scale metabolic model of Bacillus cereus BAG1X2 2, version 2.01. It holds 8 reactions and 27 genes.

- 2-Dehydro-3-deoxy-D-galactonate 6-phosphate ⇌ Glyceraldehyde 3-phosphate + Pyruvate in the cytosol. 2-dehydro-3-deoxy-6-phosphogalactonate aldolase (EC 4.1.2.21), encoded by ICK_RS33790 or WP_016079502.1.
- D-galactopyranose 1-phosphate + H+ + UTP ⇌ Diphosphate + UDP-D-galactose(2-) in the cytosol. Galactose-1-Phosphate Uridylyltransferase (EC 2.7.7.10, 2.7.7.64), encoded by ICK_RS26140.
- UDPglucose ⇌ UDP-D-galactose(2-) in the cytosol. UDPglucose 4-Epimerase (EC 5.1.3.2), encoded by ICK_RS11080 or ICK_RS25755 or ICK_RS28000 or WP_016083557.1 or WP_016083629.1 or ICK_RS01225 or WP_016083744.1 or ICK_RS00265.
- D-Glucose 1-phosphate + H+ + UTP ⇌ Diphosphate + UDPglucose in the cytosol. UTP-Glucose-1-Phosphate Uridylyltransferase (EC 2.7.7.9), encoded by WP_016082933.1 or WP_016079672.1 or ICK_RS28185 or WP_016079882.1 or ICK_RS02830 or ICK_RS01170.
- 3-Ketolactose + H2O ⇌ 3-Keto-beta-D-galactose + beta D-glucose in the cytosol. 3-Ketolactose galactohydrolase, encoded by WP_016080561.1 or ICK_RS25735 or ICK_RS14875 or ICK_RS25760.
- H2O + Lactose → D-Galactose + D-glucose in the cytosol. b-galactosidase (EC 3.2.1.23), encoded by (WP_016080561.1 or ICK_RS14875 or ICK_RS25735 or ICK_RS25760) or (ICK_RS25735 or ICK_RS14875 or WP_016080561.1 or ICK_RS25760).
- L-Galactose + NAD+ ⇌ L-Galactono-1,4-lactone + H+ + NADH in the cytosol. L-galactose:NAD+ 1-oxidoreductase, encoded by WP_016081254.1 or WP_016083023.1 or WP_016080377.1 or WP_016079933.1 or WP_016080844.1.
- 1,4-Lactone + H2O ⇌ 4-Hydroxyacid + H+ in the cytosol. 1,4-Lactone hydroxyacylhydrolase, encoded by WP_016079517.1.